Oryza_sativa_SEED_model (dengxiao01/model_contorl): superpathway of acetyl-CoA biosynthesis
Organism: Oryza sativa
5 reactions and 8 genes.
The model file names no subsystems; reactions are grouped by the subsystem or pathway that their identifiers have in BiGG, VMH, KEGG or MetaCyc, so a group may be only a fragment of its pathway.

1. RXN0-1132, EC 1.8.1.4
   NAD + Pyruvate-dehydrogenase-dihydrolipoate <-> NADH + H+ + Pyruvate-dehydrogenase-lipoate  (nucleus_0)
   Genes: LOC_Os01g23610.1 or LOC_Os05g06460.1

2. dihydrolipoyl acetyltransferase d0, EC 2.3.1.12
   CoA + Pyruvate-dehydrogenase-acetylDHlipoyl -> Acetyl-CoA + Pyruvate-dehydrogenase-dihydrolipoate  (stroma_0)
   Genes: LOC_Os07g22720.1 or LOC_Os02g01500.1 or LOC_Os09g24320.1 or LOC_Os08g33440.1 or LOC_Os06g01630.5 or LOC_Os12g08170.1

3. RXN0-1132, EC 1.8.1.4
   NAD + Pyruvate-dehydrogenase-dihydrolipoate <-> NADH + H+ + Pyruvate-dehydrogenase-lipoate  (stroma_0)
   Genes: LOC_Os01g23610.1 or LOC_Os05g06460.1

4. dihydrolipoyl acetyltransferase m0, EC 2.3.1.12
   CoA + Pyruvate-dehydrogenase-acetylDHlipoyl -> Acetyl-CoA + Pyruvate-dehydrogenase-dihydrolipoate  (mitochondria_0)
   Genes: LOC_Os07g22720.1 or LOC_Os02g01500.1 or LOC_Os09g24320.1 or LOC_Os08g33440.1 or LOC_Os06g01630.5 or LOC_Os12g08170.1

5. RXN0-1132, EC 1.8.1.4
   NAD + Pyruvate-dehydrogenase-dihydrolipoate <-> NADH + H+ + Pyruvate-dehydrogenase-lipoate  (mitochondria_0)
   Genes: LOC_Os01g23610.1 or LOC_Os05g06460.1

Genes: LOC_Os01g23610.1, LOC_Os05g06460.1, LOC_Os07g22720.1, LOC_Os02g01500.1, LOC_Os09g24320.1, LOC_Os08g33440.1, LOC_Os06g01630.5, LOC_Os12g08170.1